One subsystem of bin_26_metaspades (gzampieri/coco_paper), a genome-scale metabolic model of an organism or community that the file does not name: 31 reactions and 13 genes.
The model file names no subsystems; reactions are grouped by the subsystem or pathway that their identifiers have in BiGG, VMH, KEGG or MetaCyc, so a group may be only a fragment of its pathway.

- Acetaldehyde [extracellular space] <-> Acetaldehyde [cytosol]. Acetaldehyde reversible transport, spontaneous (no gene).
- L-Alanine [extracellular space] + H+ [extracellular space] <-> L-Alanine [cytosol] + H+ [cytosol]. L alanine reversible transport via proton symport, encoded by bin_26_metaspades__11_4 or bin_26_metaspades__15_65.
- L-Alanine [extracellular space] + Sodium [extracellular space] -> L-Alanine [cytosol] + Sodium [cytosol]. Alanine-Sodium symporter, encoded by bin_26_metaspades__15_65.
- L-Arginine [extracellular space] + H+ [extracellular space] -> L-Arginine [cytosol] + H+ [cytosol]. L arganine reversible transport via proton symport, encoded by bin_26_metaspades__22_31.
- Butyrate (n-C4:0) [extracellular space] + H+ [extracellular space] <-> Butyrate (n-C4:0) [cytosol] + H+ [cytosol]. Butyrate transport via proton symport, reversible, no gene assigned.
- Benzoate [extracellular space] <-> Benzoate [cytosol]. Benzoate transport (diffusion), spontaneous (no gene).
- 1,5-Diaminopentane [cytosol] + H+ [extracellular space] + L-Lysine [extracellular space] -> H+ [cytosol] + L-Lysine [cytosol] + 1,5-Diaminopentane [extracellular space]. Lysine/Cadaverine antiporter, no gene assigned.
- CO2 [extracellular space] <-> CO2 [cytosol]. CO2 transporter via diffusion, spontaneous (no gene).
- Carbon monoxide [cytosol] <-> Carbon monoxide [extracellular space]. CO transporter via diffusion, no gene assigned.
- ATP [cytosol] + H2O [cytosol] + Deoxyribose [extracellular space] -> ADP [cytosol] + H+ [cytosol] + Phosphate [cytosol] + Deoxyribose [cytosol]. Deoxyribose transport via ABC system, encoded by bin_26_metaspades__30_22 and bin_26_metaspades__30_23 and bin_26_metaspades__30_24.
- Glycine [extracellular space] + H+ [extracellular space] <-> Glycine [cytosol] + H+ [cytosol]. Glycine reversible transport via proton symport, encoded by bin_26_metaspades__11_4 or bin_26_metaspades__15_65.
- Reduced glutathione [extracellular space] -> Reduced glutathione [cytosol]. Glutathione transport, no gene assigned.
- Guanine [extracellular space] + H+ [extracellular space] -> Guanine [cytosol] + H+ [cytosol]. Guanine reversible transport via proton symport, encoded by bin_26_metaspades__13_65.
- H2O [extracellular space] <-> H2O [cytosol]. H2O transport via diffusion, spontaneous (no gene).
- Hydrogen sulfide [extracellular space] <-> Hydrogen sulfide [cytosol]. H2St, spontaneous (no gene).
- H+ [extracellular space] + Hypoxanthine [extracellular space] -> H+ [cytosol] + Hypoxanthine [cytosol]. Hypoxanthine reversible transport via proton symport, encoded by bin_26_metaspades__13_65.
- H+ [extracellular space] + Potassium [extracellular space] -> H+ [cytosol] + Potassium [cytosol]. Potassium reversible transport  via proton symport, encoded by bin_26_metaspades__1_47 or bin_26_metaspades__1_49.
- H+ [extracellular space] + Lactose [extracellular space] <-> H+ [cytosol] + Lactose [cytosol]. Lactose transport via proton symport, encoded by bin_26_metaspades__20_27.
- H+ [extracellular space] + L-Lactate [extracellular space] <-> H+ [cytosol] + L-Lactate [cytosol]. L lactate reversible transport via proton symport, no gene assigned.
- ATP [cytosol] + H2O [cytosol] + Maltotetraose [extracellular space] -> ADP [cytosol] + H+ [cytosol] + Maltotetraose [cytosol] + Phosphate [cytosol]. Maltotetraose transport via ABC system (EC 3.6.3), encoded by bin_26_metaspades__11_27.
- Nicotinate [extracellular space] -> Nicotinate [cytosol]. Nicotinic acid transport, no gene assigned.
- Ammonium [extracellular space] <-> Ammonium [cytosol]. Ammonia reversible transport, spontaneous (no gene).
- NMN [extracellular space] -> NMN [cytosol]. NMN permease, no gene assigned.
- Nitric oxide [extracellular space] <-> Nitric oxide [cytosol]. NO transport (diffusion), no gene assigned.
- O2 [extracellular space] <-> O2 [cytosol]. O2 transport  diffusion, spontaneous (no gene).
- H+ [extracellular space] + (R)-Pantothenate [extracellular space] <-> H+ [cytosol] + (R)-Pantothenate [cytosol]. Pantothenate reversible transport via proton symport, no gene assigned.
- H+ [extracellular space] + L-Proline [extracellular space] <-> H+ [cytosol] + L-Proline [cytosol]. L proline reversible transport via proton symport, encoded by bin_26_metaspades__2_10.
- Sodium [extracellular space] + L-Proline [extracellular space] -> Sodium [cytosol] + L-Proline [cytosol]. Na+/Proline-L symporter, encoded by bin_26_metaspades__2_10.
- Spermidine [cytosol] + H+ [extracellular space] -> H+ [cytosol] + Spermidine [extracellular space]. Spermidine transport out via proton antiport, no gene assigned.
- Uracil [extracellular space] <-> Uracil [cytosol]. Uracil transport via facilated diffusion, encoded by bin_26_metaspades__6_59.
- Urea [extracellular space] <-> Urea [cytosol]. Urea transport via facilitate diffusion, no gene assigned.

Subsystem: Transport, extracellular